AGORA 1.03 Cronobacter sakazakii ATCC BAA-894: CoA synthesis
Organism: Cronobacter sakazakii ATCC BAA-894
13 reactions and 12 genes.

reaction | equation | compartment | EC | gene rule | PMID
ATP:Pantothenate 4-Phosphotransferase | ATP + pantetheine <-> ADP + H+ + Pantetheine 4-phosphate | cytosol | - | g.683.peg.2591 | -
Phosphopantetheine Adenylyltransferase (Ec 2.7.7.3) | ATP + H+ + Pantetheine 4-phosphate -> Dephospho-CoA + Diphosphate | cytosol | - | 290339.8.peg.3639 | -
Dephospho Coenzyme A Kinase | ATP + Dephospho-CoA -> ADP + CoA + H+ | cytosol | 2.7.1.24 | 290339.8.peg.2867 | -
2 dehydropantoate formaldehyde lyase 3 methyl 2 oxobutanoate forming | 2-Dehydropantoate <-> 3-methyl-2-oxobutanoate + formaldehyde | cytosol | - | g.683.peg.2369 | -
3-methyl-2-oxobutanoate hydroxymethyltransferase | 3-methyl-2-oxobutanoate + H2O + 5,10-Methylenetetrahydrofolate -> 2-Dehydropantoate + 5,6,7,8-Tetrahydrofolate | cytosol | 2.1.2.11 | 290339.8.peg.2830 | -
2 dehydropantoate 2 reductase | 2-Dehydropantoate + H+ + NADPH <-> NADP+ + (R)-Pantoate | cytosol | - | 290339.8.peg.2568 | -
pantothenate synthase | beta-alanine + ATP + (R)-Pantoate -> AMP + H+ + (R)-Pantothenate + Diphosphate | cytosol | 6.3.2.1 | 290339.8.peg.2831 | -
Pantothenate Kinase | ATP + (R)-Pantothenate -> D-4-Phosphopantothenate + ADP + H+ | cytosol | 2.7.1.33 | 290339.8.peg.3294 | -
Phosphopantothenate-Cysteine Ligase | D-4-Phosphopantothenate + ATP + L-cysteine -> N-((R)-4-Phosphopantothenoyl)-L-cysteine + AMP + H+ + Diphosphate | cytosol | 6.3.2, 6.3.2.5 | 290339.8.peg.3634 | -
Phosphopantothenoylcysteine Decarboxylase | N-((R)-4-Phosphopantothenoyl)-L-cysteine + H+ -> CO2 + Pantetheine 4-phosphate | cytosol | 4.1.1.36 | 290339.8.peg.3634 | -
(R)-4-Phosphopantothenate:L-Cysteine Ligase Ec:6.3.2.5 | D-4-Phosphopantothenate + CTP + L-cysteine -> N-((R)-4-Phosphopantothenoyl)-L-cysteine + CMP + H+ + Diphosphate | cytosol | - | g.683.peg.2626 | -
acyl-carrier protein synthase | apoprotein + CoA -> acyl carrier protein + H+ + adenosine 3,5-bismonophosphate(4-) | cytosol | 2.7.8.7 | g.683.peg.3127 | -
[acyl-carrier-protein] phosphodiesterase | acyl carrier protein + H2O -> apoprotein + H+ + Pantetheine 4-phosphate | cytosol | 3.1.4.14 | g.683.peg.1626 | -